Phosphatidylcholine Biosynthesis PC(16:1(9Z)/22:5(7Z,10Z,13Z,16Z,19Z)) (SMP0014357, PW015228)

Organism: Homo sapiens
Category: Metabolite Pathway / Metabolic

Summary
Phosphatidylcholines (PC) are a class of phospholipids that incorporate a phosphocholine headgroup into a diacylglycerol backbone. They are the most abundant phospholipid in eukaryotic cell membranes and has both structural and signalling roles. In eukaryotes, there exist two phosphatidylcholine biosynthesis pathways: the Kennedy pathway and the methylation pathway. The Kennedy pathway begins with the direct phosphorylation of free choline into phosphocholine followed by conversion into CDP-choline and subsequently phosphatidylcholine. It is the major synthesis route in animals. The methylation pathway involves the 3 successive methylations of phosphatidylethanolamine to form phosphatidylcholine. The first reaction of the Kennedy pathway involves the cytosol-localized enzyme choline/ethanolamine kinase catalyzing the conversion of choline into phosphocholine. Second, choline-phosphate cytidylyltransferase, localized to the endoplasmic reticulum membrane, catalyzes the conversion of phosphocholine to CDP-choline. Last, choline/ethanolaminephosphotransferase catalyzes phosphatidylcholine biosynthesis from CDP-choline. It requires either magnesium or manganese ions as cofactors. A parallel Kennedy pathway forms phosphatidylethanolamine from ethanolamine - the only difference being a different enzyme, ethanolamine-phosphate cytidylyltransferase, catalyzing the second step. Phosphatidylethanolamine is also synthesized from phosphatidylserine in the mitochondrial membrane by phosphatidylserine decarboxylase. Phosphatidylethanolamine funnels into the methylation pathway in which phosphatidylethanolamine N-methyltransferase (PEMT) then catalyzes three sequential N-methylation steps to convert phosphatidylethanolamine to phosphatidylcholine. PEMT uses S-adenosyl-L-methionine as a methyl donor.

Reactions
1. Ethanolamine + Adenosine triphosphate => Adenosine diphosphate + Hydrogen Ion + O-Phosphoethanolamine; catalyst: Choline kinase alpha (CHKA); EC 2.7.1.82
2. Cytidine triphosphate + O-Phosphoethanolamine => CDP-Ethanolamine + Pyrophosphate; catalyst: Ethanolamine-phosphate cytidylyltransferase (PCYT2); EC 2.7.7.14
3. DG(16:1(9Z)/22:5(7Z,10Z,13Z,16Z,19Z)/0:0) + CDP-Ethanolamine => Cytidine monophosphate + PE(16:1(9Z)/22:5(7Z,10Z,13Z,16Z,19Z)); catalyst: Choline/ethanolaminephosphotransferase 1 (CEPT1)
4. PE(16:1(9Z)/22:5(7Z,10Z,13Z,16Z,19Z)) + S-Adenosylmethionine => S-Adenosylhomocysteine + PE-NMe(16:1(9Z)/22:5(7Z,10Z,13Z,16Z,19Z)); catalyst: Phosphatidylethanolamine N-methyltransferase (PEMT)
5. PE-NMe(16:1(9Z)/22:5(7Z,10Z,13Z,16Z,19Z)) + S-Adenosylmethionine => S-Adenosylhomocysteine + PE-NMe2(16:1(9Z)/22:5(7Z,10Z,13Z,16Z,19Z)); catalyst: Phosphatidylethanolamine N-methyltransferase (PEMT); EC 2.1.1.71
6. PE-NMe2(16:1(9Z)/22:5(7Z,10Z,13Z,16Z,19Z)) + S-Adenosylmethionine => S-Adenosylhomocysteine + PC(16:1(9Z)/22:5(7Z,10Z,13Z,16Z,19Z)); catalyst: Phosphatidylethanolamine N-methyltransferase (PEMT); EC 2.1.1.71
7. Choline + Adenosine triphosphate => Adenosine diphosphate + Phosphorylcholine; catalyst: Choline kinase alpha (CHKA)
8. Cytidine triphosphate + Phosphorylcholine => CDP-Choline + Pyrophosphate; catalyst: Choline-phosphate cytidylyltransferase A (PCYT1A); EC 2.7.7.15
9. DG(16:1(9Z)/22:5(7Z,10Z,13Z,16Z,19Z)/0:0) + CDP-Choline => Cytidine monophosphate + Hydrogen Ion + PC(16:1(9Z)/22:5(7Z,10Z,13Z,16Z,19Z)); catalyst: Choline/ethanolaminephosphotransferase 1 (CEPT1)
10. PS(16:1(9Z)/22:5(7Z,10Z,13Z,16Z,19Z)) => PE(16:1(9Z)/22:5(7Z,10Z,13Z,16Z,19Z)) + Carbon dioxide; catalyst: Phosphatidylserine decarboxylase proenzyme (PISD)

Proteins
Phosphatidylethanolamine N-methyltransferase (PEMT, Q9UBM1); Phosphatidylserine decarboxylase proenzyme (PISD, Q9UG56); Ethanolamine-phosphate cytidylyltransferase (PCYT2, Q99447); Choline/ethanolaminephosphotransferase 1 (CEPT1, Q9Y6K0); Choline kinase alpha (CHKA, P35790); Choline-phosphate cytidylyltransferase A (PCYT1A, P49585)

Metabolites
Adenosine diphosphate; Adenosine triphosphate; CDP-Choline; CDP-Ethanolamine; Carbon dioxide; Choline; Cytidine monophosphate; Cytidine triphosphate; DG(16:1(9Z)/22:5(7Z,10Z,13Z,16Z,19Z)/0:0); Ethanolamine; Hydrogen Ion; O-Phosphoethanolamine; PC(16:1(9Z)/22:5(7Z,10Z,13Z,16Z,19Z)); PE(16:1(9Z)/22:5(7Z,10Z,13Z,16Z,19Z)); PE-NMe(16:1(9Z)/22:5(7Z,10Z,13Z,16Z,19Z)); PE-NMe2(16:1(9Z)/22:5(7Z,10Z,13Z,16Z,19Z)); PS(16:1(9Z)/22:5(7Z,10Z,13Z,16Z,19Z)); Phosphorylcholine; Pyrophosphate; S-Adenosylhomocysteine; S-Adenosylmethionine

References
PMID 19915674, PMID 22791820, PMID 10893425, PMID 24387990, PMID 24387991, PMID 7918629, PMID 9083101, PMID 14702039